One subsystem of AGORA 1.03 Lactobacillus reuteri CF48-3A, a genome-scale metabolic model of Lactobacillus reuteri CF48-3A: 154 reactions and 18 genes.

1. 1,3-propanediol dehydrogenase, reversible
   3-Hydroxypropanal + H+ + NADH <-> Propane-1,3-diol + NAD+  (cytosol)
   Genes: 525341.3.peg.248

2. 14-methyl-hexa-decanoyl-ACP[acyl-carrier-protein] transferase
   14-methyl-hexa-decanoyl-ACP + CoA <-> acyl carrier protein + fa12coa,Anteiso-C17:0 CoA Anteisoheptadecanoyl-CoA  (cytosol)
   Genes: 525341.3.peg.1445

3. 2-methylbutanoyl-CoA[acyl-carrier-protein] transferase
   2-methylbutanoyl-CoA(4-) + acyl carrier protein <-> 2-methylbutanoyl-ACP,2-methylbutyryl-ACP + CoA  (cytosol)
   Genes: 525341.3.peg.1445

4. 12-methyl-tetra-decanoyl-ACP[acyl-carrier-protein] transferase
   12-methyl-tetra-decanoyl-ACP + CoA <-> acyl carrier protein + fa4coa,Anteiso-C15:0 CoA Anteisopentadecanoyl-CoA  (cytosol)
   Genes: 525341.3.peg.1445

5. 2-methylpropionyl-CoA[acyl-carrier-protein] transferase
   acyl carrier protein + isobutyryl-CoA(4-) <-> 2-methylpropionyl-ACP,isobutyryl-ACP + CoA  (cytosol)
   Genes: 525341.3.peg.1445

6. 14-methyl-pentadecanoyl-ACP[acyl-carrier-protein] transferase
   14-methyl-pentadecanoyl-ACP + CoA <-> acyl carrier protein + fa6coa,Iso-C16:0 CoA Isohexadecanoyl-CoA  (cytosol)
   Genes: 525341.3.peg.1445

7. 15-methyl-hexa-decanoyl-ACP[acyl-carrier-protein] transferase
   15-methyl-hexa-decanoyl-ACP + CoA <-> acyl carrier protein + fa11coa, Iso-C17:0 CoA Isoheptadecanoyl-CoA  (cytosol)
   Genes: 525341.3.peg.1445

8. 13-methyl-tetra-decanoyl-ACP[acyl-carrier-protein] transferase
   13-methyl-tetra-decanoyl-ACP + CoA <-> acyl carrier protein + fa3coa,Iso-C15:0 CoA Isopentadecanoyl-CoA  (cytosol)
   Genes: 525341.3.peg.1445

9. 12-methyl-tridecanoyl-ACP[acyl-carrier-protein] transferase
   12-methyl-tridecanoyl-ACP + CoA <-> acyl carrier protein + fa1coa,Iso-C14:0 CoA Isotetradecanoyl-CoA  (cytosol)
   Genes: 525341.3.peg.1445

10. 3-methylbutanoyl-CoA[acyl-carrier-protein] transferase
   acyl carrier protein + Isovaleryl-CoA <-> 3-methylbutanoyl-ACP,isovaleryl-ACP + CoA  (cytosol)
   Genes: 525341.3.peg.1445

11. hexadecanoyl-ACP[acyl-carrier-protein] transferase
   CoA + Palmitoyl-ACP (n-C16:0ACP) <-> acyl carrier protein + Palmitoyl-CoA (n-C16:0CoA)  (cytosol)
   Genes: 525341.3.peg.1445

12. stearyl-ACP[acyl-carrier-protein] transferase
   CoA + Octadecanoyl-ACP (n-C18:0ACP) <-> acyl carrier protein + Stearoyl-CoA (n-C18:0CoA)  (cytosol)
   Genes: 525341.3.peg.1445

13. tetradecanoyl-ACP[acyl-carrier-protein] transferase
   CoA + Myristoyl-ACP (n-C14:0ACP) <-> acyl carrier protein + Tetradecanoyl-CoA (n-C14:0CoA)  (cytosol)
   Genes: 525341.3.peg.1445

14. myristoyl-1-acylglycerol-3-phosphate O-acyltransferase
   1-tetradecanoyl-sn-glycerol 3-phosphate + Tetradecanoyl-CoA (n-C14:0CoA) -> CoA + 1,2-ditetradecanoyl-sn-glycerol 3-phosphate  (cytosol)
   Genes: 525341.3.peg.979

15. CDP-diacylglycerol synthetase (n-C14:0), EC 2.7.7.41
   CTP + H+ + 1,2-ditetradecanoyl-sn-glycerol 3-phosphate -> CDP-1,2-ditetradecanoylglycerol + Diphosphate  (cytosol)
   Genes: 525341.3.peg.970

16. Phosphatidylglycerol synthase (n-C14:0)
   CDP-1,2-ditetradecanoylglycerol + Glycerol 3-phosphate -> CMP + H+ + Phosphatidylglycerophosphate (ditetradecanoyl, n-C14:0)  (cytosol)
   Genes: 525341.3.peg.1512

17. phosphatidylglycerol phosphate phosphatase (n-C14:0)
   H2O + Phosphatidylglycerophosphate (ditetradecanoyl, n-C14:0) -> Phosphatidylglycerol (ditetradecanoyl, n-C14:0) + phosphate  (cytosol)
   Genes: 525341.3.peg.1125

18. myristoyl-cardiolipin synthase
   2 Phosphatidylglycerol (ditetradecanoyl, n-C14:0) <-> cardiolipin (tetratetradecanoyl, n-C14:0) + Glycerol  (cytosol)
   Genes: 525341.3.peg.186 or 525341.3.peg.256

19. palmitoyl-cardiolipin synthase
   2 Phosphatidylglycerol (dihexadecanoyl, n-C16:0) <-> cardiolipin (tetrahexadecanoyl, n-C16:0) + Glycerol  (cytosol)
   Genes: 525341.3.peg.186 or 525341.3.peg.256

20. stearoyl-cardiolipin synthase
   2 Phosphatidylglycerol (dioctadecanoyl, n-C18:0) <-> cardiolipin (tetraoctadecanoyl, n-C18:0) + Glycerol  (cytosol)
   Genes: 525341.3.peg.186 or 525341.3.peg.256

21. anteisopentadecanoyl-cardiolipin synthase
   2 Phosphatidylglycerol (12-methyl-tetradecanoyl, anteiso-C15) <-> cardiolipin (12-methyl-tetradecanoyl, anteiso-C15) + Glycerol  (cytosol)
   Genes: 525341.3.peg.186 or 525341.3.peg.256

22. anteisoheptadecanoyl-cardiolipin synthase
   2 Phosphatidylglycerol (14-methyl-hexadecanoyl, anteiso-C17) <-> cardiolipin (14-methyl-hexadecanoyl, anteiso-C17) + Glycerol  (cytosol)
   Genes: 525341.3.peg.186 or 525341.3.peg.256

23. isotetradecanoyl-cardiolipin synthase
   2 Phosphatidylglycerol (12-methyltridecanoyl, iso-C14) <-> cardiolipin (12-methyl-tridecanoyl, iso-C14) + Glycerol  (cytosol)
   Genes: 525341.3.peg.186 or 525341.3.peg.256

24. isopentadecanoyl-cardiolipin synthase
   2 Phosphatidylglycerol (13-methyltetradecanoyl, iso-C15) <-> cardiolipin (13-methyl-tetradecanoyl, iso-C15) + Glycerol  (cytosol)
   Genes: 525341.3.peg.186 or 525341.3.peg.256

25. isohexadecanoyl-cardiolipin synthase
   2 Phosphatidylglycerol (14-methylpentadecanoyl, iso-C16) <-> cardiolipin (14-methyl-pentadecanoyl, iso-C16) + Glycerol  (cytosol)
   Genes: 525341.3.peg.186 or 525341.3.peg.256

26. isoheptadecanoyl-cardiolipin synthase
   2 Phosphatidylglycerol (15-methyl-hexadecanoyl, iso-C17) <-> cardiolipin (15-methyl-hexadecanoyl, iso-C17) + Glycerol  (cytosol)
   Genes: 525341.3.peg.186 or 525341.3.peg.256

27. Glycerol dehydrogenase, EC 1.1.1.6
   Glycerol + NAD+ -> glycerone + H+ + NADH  (cytosol)
   Genes: 525341.3.peg.1

28. Glycerol Kinase, EC 2.7.1.30
   ATP + Glycerol -> ADP + Glycerol 3-phosphate + H+  (cytosol)
   Genes: 525341.3.peg.1236

29. glycerol-3-phosphate acyltransferase (C12:0), EC 2.3.1.15
   Dodecanoyl-ACP (n-C12:0ACP) + Glycerol 3-phosphate -> 1-acyl-sn-glycerol 3-phosphate(2-) + acyl carrier protein  (cytosol)
   Genes: 525341.3.peg.1659 and 525341.3.peg.823

30. 1-tetradecanoyl-sn-glycerol 3-phosphate O-acyltransferase (n-C12:0), EC 2.3.1.51
   1-acyl-sn-glycerol 3-phosphate(2-) + Dodecanoyl-ACP (n-C12:0ACP) -> acyl carrier protein + 1,2-didodecanoyl-sn-glycerol 3-phosphate  (cytosol)
   Genes: 525341.3.peg.979

31. CDP-diacylglycerol synthetase (n-C12:0), EC 2.7.7.41
   CTP + H+ + 1,2-didodecanoyl-sn-glycerol 3-phosphate -> CDP-1,2-didodecanoylglycerol + Diphosphate  (cytosol)
   Genes: 525341.3.peg.970

32. Phosphatidylglycerol synthase (n-C12:0), EC 2.7.8.5
   CDP-1,2-didodecanoylglycerol + Glycerol 3-phosphate -> CMP + H+ + Phosphatidylglycerophosphate (didodecanoyl, n-C12:0)  (cytosol)
   Genes: 525341.3.peg.1512

33. phosphatidylglycerol phosphate phosphatase (n-C14:0), EC 3.1.3.27
   H2O + Phosphatidylglycerophosphate (didodecanoyl, n-C12:0) -> Phosphatidylglycerol (didodecanoyl, n-C12:0) + phosphate  (cytosol)
   Genes: 525341.3.peg.1125

34. Lysophospholipase L1 (2-acylglycerophosphotidate, n-C12:0)
   1-acyl-sn-glycerol 3-phosphate(2-) + H2O -> laurate + Glycerol 3-phosphate + H+  (cytosol)
   Genes: 525341.3.peg.100

35. glycerol-3-phosphate acyltransferase (C14:0), EC 2.3.1.15
   Glycerol 3-phosphate + Myristoyl-ACP (n-C14:0ACP) -> 1-tetradecanoyl-sn-glycerol 3-phosphate + acyl carrier protein  (cytosol)
   Genes: 525341.3.peg.1659 and 525341.3.peg.823

36. 1-tetradecanoyl-sn-glycerol 3-phosphate O-acyltransferase (n-C14:0), EC 2.3.1.51
   1-tetradecanoyl-sn-glycerol 3-phosphate + Myristoyl-ACP (n-C14:0ACP) -> acyl carrier protein + 1,2-ditetradecanoyl-sn-glycerol 3-phosphate  (cytosol)
   Genes: 525341.3.peg.979

37. Lysophospholipase L1 (2-acylglycerophosphotidate, n-C14:0)
   1-tetradecanoyl-sn-glycerol 3-phosphate + H2O -> Glycerol 3-phosphate + H+ + tetradecanoate (n-C14:0)  (cytosol)
   Genes: 525341.3.peg.100

38. glycerol-3-phosphate acyltransferase (C14:1), EC 2.3.1.15
   Glycerol 3-phosphate + cis-tetradec-7-enoyl-[acyl-carrier protein] (n-C14:1) -> 1-tetradec-7-enoyl-sn-glycerol 3-phosphate + acyl carrier protein  (cytosol)
   Genes: 525341.3.peg.1659 and 525341.3.peg.823

39. 1-tetradec-7-enoyl-sn-glycerol 3-phosphate O-acyltransferase (n-C14:1), EC 2.3.1.51
   1-tetradec-7-enoyl-sn-glycerol 3-phosphate + cis-tetradec-7-enoyl-[acyl-carrier protein] (n-C14:1) -> acyl carrier protein + 1,2-ditetradec-7-enoyl-sn-glycerol 3-phosphate  (cytosol)
   Genes: 525341.3.peg.979

40. CDP-diacylglycerol synthetase (n-C14:1), EC 2.7.7.41
   CTP + H+ + 1,2-ditetradec-7-enoyl-sn-glycerol 3-phosphate -> CDP-1,2-ditetradec-7-enoylglycerol + Diphosphate  (cytosol)
   Genes: 525341.3.peg.970

41. Phosphatidylglycerol synthase (n-C14:1)
   CDP-1,2-ditetradec-7-enoylglycerol + Glycerol 3-phosphate -> CMP + H+ + Phosphatidylglycerophosphate (ditetradec-7-enoyl, n-C14:1)  (cytosol)
   Genes: 525341.3.peg.1512

42. phosphatidylglycerol phosphate phosphatase (n-C14:1)
   H2O + Phosphatidylglycerophosphate (ditetradec-7-enoyl, n-C14:1) -> Phosphatidylglycerol (ditetradec-7-enoyl, n-C14:1) + phosphate  (cytosol)
   Genes: 525341.3.peg.1125

43. Lysophospholipase L1 (2-acylglycerophosphotidate, n-C14:1)
   1-tetradec-7-enoyl-sn-glycerol 3-phosphate + H2O -> Glycerol 3-phosphate + H+ + tetradecenoate (n-C14:1)  (cytosol)
   Genes: 525341.3.peg.100

44. glycerol-3-phosphate acyltransferase (C16:0), EC 2.3.1.15
   Glycerol 3-phosphate + Palmitoyl-ACP (n-C16:0ACP) -> 1-hexadecanoyl-sn-glycerol 3-phosphate + acyl carrier protein  (cytosol)
   Genes: 525341.3.peg.1659 and 525341.3.peg.823

45. palmitoyl-1-acylglycerol-3-phosphate O-acyltransferase
   1-hexadecanoyl-sn-glycerol 3-phosphate + Palmitoyl-CoA (n-C16:0CoA) -> CoA + 1,2-dihexadecanoyl-sn-glycerol 3-phosphate  (cytosol)
   Genes: 525341.3.peg.979

46. CDP-diacylglycerol synthetase (n-C16:0), EC 2.7.7.41
   CTP + H+ + 1,2-dihexadecanoyl-sn-glycerol 3-phosphate -> CDP-1,2-dihexadecanoylglycerol + Diphosphate  (cytosol)
   Genes: 525341.3.peg.970

47. Phosphatidylglycerol synthase (n-C16:0), EC 2.7.8.5
   CDP-1,2-dihexadecanoylglycerol + Glycerol 3-phosphate -> CMP + H+ + Phosphatidylglycerophosphate (dihexadecanoyl, n-C16:0)  (cytosol)
   Genes: 525341.3.peg.1512

48. phosphatidylglycerol phosphate phosphatase (n-C16:0), EC 3.1.3.27
   H2O + Phosphatidylglycerophosphate (dihexadecanoyl, n-C16:0) -> Phosphatidylglycerol (dihexadecanoyl, n-C16:0) + phosphate  (cytosol)
   Genes: 525341.3.peg.1125

49. 1-hexadecanoyl-sn-glycerol 3-phosphate O-acyltransferase (n-C16:0), EC 2.3.1.51
   1-hexadecanoyl-sn-glycerol 3-phosphate + Palmitoyl-ACP (n-C16:0ACP) -> acyl carrier protein + 1,2-dihexadecanoyl-sn-glycerol 3-phosphate  (cytosol)
   Genes: 525341.3.peg.979

50. Lysophospholipase L1 (2-acylglycerophosphotidate, n-C16:0)
   1-hexadecanoyl-sn-glycerol 3-phosphate + H2O -> Glycerol 3-phosphate + H+ + Hexadecanoate (n-C16:0)  (cytosol)
   Genes: 525341.3.peg.100

51. glycerol-3-phosphate acyltransferase (C16:1), EC 2.3.1.15
   Glycerol 3-phosphate + cis-hexadec-9-enoyl-[acyl-carrier protein] (n-C16:1) -> 1-hexadec-9-enoyl-sn-glycerol 3-phosphate + acyl carrier protein  (cytosol)
   Genes: 525341.3.peg.1659 and 525341.3.peg.823

52. 1-hexadec-7-enoyl-sn-glycerol 3-phosphate O-acyltransferase (n-C16:1), EC 2.3.1.51
   1-hexadec-9-enoyl-sn-glycerol 3-phosphate + cis-hexadec-9-enoyl-[acyl-carrier protein] (n-C16:1) -> acyl carrier protein + 1,2-dihexadec-9-enoyl-sn-glycerol 3-phosphate  (cytosol)
   Genes: 525341.3.peg.979

53. CDP-diacylglycerol synthetase (n-C16:1), EC 2.7.7.41
   CTP + H+ + 1,2-dihexadec-9-enoyl-sn-glycerol 3-phosphate -> CDP-1,2-dihexadec-9-enoylglycerol + Diphosphate  (cytosol)
   Genes: 525341.3.peg.970

54. Phosphatidylglycerol synthase (n-C16:1), EC 2.7.8.5
   CDP-1,2-dihexadec-9-enoylglycerol + Glycerol 3-phosphate -> CMP + H+ + Phosphatidylglycerophosphate (dihexadec-9-enoyl, n-C16:1)  (cytosol)
   Genes: 525341.3.peg.1512

55. phosphatidylglycerol phosphate phosphatase (n-C16:1), EC 3.1.3.27
   H2O + Phosphatidylglycerophosphate (dihexadec-9-enoyl, n-C16:1) -> Phosphatidylglycerol (dihexadec-9-enoyl, n-C16:1) + phosphate  (cytosol)
   Genes: 525341.3.peg.1125

56. Lysophospholipase L1 (2-acylglycerophosphotidate, n-C16:1)
   1-hexadec-9-enoyl-sn-glycerol 3-phosphate + H2O -> Glycerol 3-phosphate + H+ + Hexadecenoate (n-C16:1)  (cytosol)
   Genes: 525341.3.peg.100

57. glycerol-3-phosphate acyltransferase (C18:0), EC 2.3.1.15
   Glycerol 3-phosphate + Octadecanoyl-ACP (n-C18:0ACP) -> 1-octadecanoyl-sn-glycerol 3-phosphate + acyl carrier protein  (cytosol)
   Genes: 525341.3.peg.1659 and 525341.3.peg.823

58. stearoyl-1-acylglycerol-3-phosphate O-acyltransferase
   1-octadecanoyl-sn-glycerol 3-phosphate + Stearoyl-CoA (n-C18:0CoA) -> CoA + 1,2-dioctadecanoyl-sn-glycerol 3-phosphate  (cytosol)
   Genes: 525341.3.peg.979

59. CDP-diacylglycerol synthetase (n-C18:0), EC 2.7.7.41
   CTP + H+ + 1,2-dioctadecanoyl-sn-glycerol 3-phosphate -> CDP-1,2-dioctadecanoylglycerol + Diphosphate  (cytosol)
   Genes: 525341.3.peg.970

60. Phosphatidylglycerol synthase (n-C18:0), EC 2.7.8.5
   CDP-1,2-dioctadecanoylglycerol + Glycerol 3-phosphate -> CMP + H+ + Phosphatidylglycerophosphate (dioctadecanoyl, n-C18:0)  (cytosol)
   Genes: 525341.3.peg.1512

61. phosphatidylglycerol phosphate phosphatase (n-C18:0), EC 3.1.3.27
   H2O + Phosphatidylglycerophosphate (dioctadecanoyl, n-C18:0) -> Phosphatidylglycerol (dioctadecanoyl, n-C18:0) + phosphate  (cytosol)
   Genes: 525341.3.peg.1125

62. 1-octadecanoyl-sn-glycerol 3-phosphate O-acyltransferase (n-C18:0), EC 2.3.1.51
   1-octadecanoyl-sn-glycerol 3-phosphate + Octadecanoyl-ACP (n-C18:0ACP) -> acyl carrier protein + 1,2-dioctadecanoyl-sn-glycerol 3-phosphate  (cytosol)
   Genes: 525341.3.peg.979

63. Lysophospholipase L1 (2-acylglycerophosphotidate, n-C18:0)
   1-octadecanoyl-sn-glycerol 3-phosphate + H2O -> Glycerol 3-phosphate + H+ + octadecanoate (n-C18:0)  (cytosol)
   Genes: 525341.3.peg.100

64. glycerol-3-phosphate acyltransferase (C18:1), EC 2.3.1.15
   Glycerol 3-phosphate + cis-octadec-11-enoyl-[acyl-carrier protein] (n-C18:1) -> 1-octadec-11-enoyl-sn-glycerol 3-phosphate + acyl carrier protein  (cytosol)
   Genes: 525341.3.peg.1659 and 525341.3.peg.823

65. 1-octadec-7-enoyl-sn-glycerol 3-phosphate O-acyltransferase (n-C18:1), EC 2.3.1.51
   1-octadec-11-enoyl-sn-glycerol 3-phosphate + cis-octadec-11-enoyl-[acyl-carrier protein] (n-C18:1) -> acyl carrier protein + 1,2-dioctadec-11-enoyl-sn-glycerol 3-phosphate  (cytosol)
   Genes: 525341.3.peg.979

66. CDP-diacylglycerol synthetase (n-C18:1), EC 2.7.7.41
   CTP + H+ + 1,2-dioctadec-11-enoyl-sn-glycerol 3-phosphate -> CDP-1,2-dioctadec-11-enoylglycerol + Diphosphate  (cytosol)
   Genes: 525341.3.peg.970

67. Phosphatidylglycerol synthase (n-C18:1), EC 2.7.8.5
   CDP-1,2-dioctadec-11-enoylglycerol + Glycerol 3-phosphate -> CMP + H+ + Phosphatidylglycerophosphate (dioctadec-11-enoyl, n-C18:1)  (cytosol)
   Genes: 525341.3.peg.1512

68. phosphatidylglycerol phosphate phosphatase (n-C18:1), EC 3.1.3.27
   H2O + Phosphatidylglycerophosphate (dioctadec-11-enoyl, n-C18:1) -> Phosphatidylglycerol (dioctadec-11-enoyl, n-C18:1) + phosphate  (cytosol)
   Genes: 525341.3.peg.1125

69. Lysophospholipase L1 (2-acylglycerophosphotidate, n-C18:1)
   1-octadec-11-enoyl-sn-glycerol 3-phosphate + H2O -> Glycerol 3-phosphate + H+ + octadecenoate (n-C18:1)  (cytosol)
   Genes: 525341.3.peg.100

70. anteisopentadecanoyl-glycerol-3-phosphate O-acyltransferase
   fa4coa,Anteiso-C15:0 CoA Anteisopentadecanoyl-CoA + Glycerol 3-phosphate + H+ -> 1-anteisopentadecanoyl-sn-glycerol 3-phosphate (12-methyl-tetradecanoyl, anteiso-C15) + CoA  (cytosol)
   Genes: 525341.3.peg.1659 and 525341.3.peg.823

71. anteisopentadecanoyl-1-acylglycerol-3-phosphate O-acyltransferase
   1-anteisopentadecanoyl-sn-glycerol 3-phosphate (12-methyl-tetradecanoyl, anteiso-C15) + fa4coa,Anteiso-C15:0 CoA Anteisopentadecanoyl-CoA -> CoA + H+ + 1,2-dianteisopentadecanoyl-sn-glycerol 3-phosphate (12-methyl-tetradecanoyl, anteiso-C15)  (cytosol)
   Genes: 525341.3.peg.979

72. anteisopentadecanoyl-phosphatidate cytidylyltransferase
   CTP + H+ + 1,2-dianteisopentadecanoyl-sn-glycerol 3-phosphate (12-methyl-tetradecanoyl, anteiso-C15) -> CDP-1,2-dianteisopentadecanoylglycerol (12-methyl-tetradecanoyl, anteiso-C15) + Diphosphate  (cytosol)
   Genes: 525341.3.peg.970

73. anteisopentadecanoyl-CDPdiacylglycerolsn-glycerol-3-phosphate 3-phosphatidyltransferase
   CDP-1,2-dianteisopentadecanoylglycerol (12-methyl-tetradecanoyl, anteiso-C15) + Glycerol 3-phosphate -> CMP + H+ + Phosphatidylglycerophosphate (12-methyl-tetradecanoyl, anteiso-C15)  (cytosol)
   Genes: 525341.3.peg.1512

74. anteisopentadecanoyl-Phosphatidylglycerophosphate phosphohydrolase
   H2O + Phosphatidylglycerophosphate (12-methyl-tetradecanoyl, anteiso-C15) -> Phosphatidylglycerol (12-methyl-tetradecanoyl, anteiso-C15) + phosphate  (cytosol)
   Genes: 525341.3.peg.1125

75. anteisoheptadecanoyl-glycerol-3-phosphate O-acyltransferase
   fa12coa,Anteiso-C17:0 CoA Anteisoheptadecanoyl-CoA + Glycerol 3-phosphate -> 1-anteisoheptadecanoyl-sn-glycerol 3-phosphate (14-methyl-hexadecanoyl, anteiso-C17) + CoA  (cytosol)
   Genes: 525341.3.peg.1659 and 525341.3.peg.823

76. anteisoheptadecanoyl-1-acylglycerol-3-phosphate O-acyltransferase
   1-anteisoheptadecanoyl-sn-glycerol 3-phosphate (14-methyl-hexadecanoyl, anteiso-C17) + fa12coa,Anteiso-C17:0 CoA Anteisoheptadecanoyl-CoA -> CoA + 1,2-dianteisoheptadecanoyl-sn-glycerol 3-phosphate (14-methyl-hexadecanoyl, anteiso-C17)  (cytosol)
   Genes: 525341.3.peg.979

77. anteisoheptadecanoyl-phosphatidate cytidylyltransferase
   CTP + H+ + 1,2-dianteisoheptadecanoyl-sn-glycerol 3-phosphate (14-methyl-hexadecanoyl, anteiso-C17) -> CDP-1,2-dianteisoheptadecanoylglycerol (14-methyl-hexadecanoyl, anteiso-C17) + Diphosphate  (cytosol)
   Genes: 525341.3.peg.970

78. anteisoheptadecanoyl-CDPdiacylglycerolsn-glycerol-3-phosphate 3-phosphatidyltransferase
   CDP-1,2-dianteisoheptadecanoylglycerol (14-methyl-hexadecanoyl, anteiso-C17) + Glycerol 3-phosphate -> CMP + H+ + Phosphatidylglycerophosphate (14-methyl-hexadecanoyl, anteiso-C17)  (cytosol)
   Genes: 525341.3.peg.1512

79. anteisoheptadecanoyl-Phosphatidylglycerophosphate phosphohydrolase
   H2O + Phosphatidylglycerophosphate (14-methyl-hexadecanoyl, anteiso-C17) -> Phosphatidylglycerol (14-methyl-hexadecanoyl, anteiso-C17) + phosphate  (cytosol)
   Genes: 525341.3.peg.1125

80. isotetradecanoyl-glycerol-3-phosphate O-acyltransferase
   Glycerol 3-phosphate + H+ + fa1coa,Iso-C14:0 CoA Isotetradecanoyl-CoA -> 1-isotetradecanoyl-sn-glycerol 3-phosphate (12-methyl-tridecanoyl, iso-C14) + CoA  (cytosol)
   Genes: 525341.3.peg.1659 and 525341.3.peg.823

81. isotetradecanoyl-1-acylglycerol-3-phosphate O-acyltransferase
   1-isotetradecanoyl-sn-glycerol 3-phosphate (12-methyl-tridecanoyl, iso-C14) + fa1coa,Iso-C14:0 CoA Isotetradecanoyl-CoA -> CoA + H+ + 1,2-diisotetradecanoyl-sn-glycerol 3-phosphate (12-methyl-tridecanoyl, iso-C14)  (cytosol)
   Genes: 525341.3.peg.979

82. isotetradecanoyl-phosphatidate cytidylyltransferase
   CTP + H+ + 1,2-diisotetradecanoyl-sn-glycerol 3-phosphate (12-methyl-tridecanoyl, iso-C14) -> CDP-1,2-diisotetradecanoylglycerol (12-methyl-tridecanoyl, iso-C14) + Diphosphate  (cytosol)
   Genes: 525341.3.peg.970

83. isotetradecanoyl-CDPdiacylglycerolsn-glycerol-3-phosphate 3-phosphatidyltransferase
   CDP-1,2-diisotetradecanoylglycerol (12-methyl-tridecanoyl, iso-C14) + Glycerol 3-phosphate -> CMP + H+ + Phosphatidylglycerophosphate (12-methyltridecanoyl, iso-C14)  (cytosol)
   Genes: 525341.3.peg.1512

84. isotetradecanoyl-Phosphatidylglycerophosphate phosphohydrolase
   H2O + Phosphatidylglycerophosphate (12-methyltridecanoyl, iso-C14) -> Phosphatidylglycerol (12-methyltridecanoyl, iso-C14) + phosphate  (cytosol)
   Genes: 525341.3.peg.1125

85. isopentadecanoyl-glycerol-3-phosphate O-acyltransferase
   Glycerol 3-phosphate + H+ + fa3coa,Iso-C15:0 CoA Isopentadecanoyl-CoA -> 1-isopentadecanoyl-sn-glycerol 3-phosphate (13-methyl-tetradecanoyl, iso-C15) + CoA  (cytosol)
   Genes: 525341.3.peg.1659 and 525341.3.peg.823

86. isopentadecanoyl-1-acylglycerol-3-phosphate O-acyltransferase
   1-isopentadecanoyl-sn-glycerol 3-phosphate (13-methyl-tetradecanoyl, iso-C15) + fa3coa,Iso-C15:0 CoA Isopentadecanoyl-CoA -> CoA + H+ + 1,2-diisopentadecanoyl-sn-glycerol 3-phosphate (13-methyl-tetradecanoyl, iso-C15)  (cytosol)
   Genes: 525341.3.peg.979

87. isopentadecanoyl-phosphatidate cytidylyltransferase
   CTP + H+ + 1,2-diisopentadecanoyl-sn-glycerol 3-phosphate (13-methyl-tetradecanoyl, iso-C15) -> CDP-1,2-diisopentadecanoylglycerol (13-methyl-tetradecanoyl, iso-C15) + Diphosphate  (cytosol)
   Genes: 525341.3.peg.970

88. isopentadecanoyl-CDPdiacylglycerolsn-glycerol-3-phosphate 3-phosphatidyltransferase
   CDP-1,2-diisopentadecanoylglycerol (13-methyl-tetradecanoyl, iso-C15) + Glycerol 3-phosphate -> CMP + H+ + Phosphatidylglycerophosphate (13-methyltetradecanoyl, iso-C15)  (cytosol)
   Genes: 525341.3.peg.1512

89. isopentadecanoyl-Phosphatidylglycerophosphate phosphohydrolase
   H2O + Phosphatidylglycerophosphate (13-methyltetradecanoyl, iso-C15) -> Phosphatidylglycerol (13-methyltetradecanoyl, iso-C15) + phosphate  (cytosol)
   Genes: 525341.3.peg.1125

90. isohexadecanoyl-glycerol-3-phosphate O-acyltransferase
   Glycerol 3-phosphate + H+ + fa6coa,Iso-C16:0 CoA Isohexadecanoyl-CoA -> 1-isohexadecanoyl-sn-glycerol 3-phosphate (14-methyl-pentadecanoyl, iso-C16) + CoA  (cytosol)
   Genes: 525341.3.peg.1659 and 525341.3.peg.823

91. isohexadecanoyl-1-acylglycerol-3-phosphate O-acyltransferase
   1-isohexadecanoyl-sn-glycerol 3-phosphate (14-methyl-pentadecanoyl, iso-C16) + fa6coa,Iso-C16:0 CoA Isohexadecanoyl-CoA -> CoA + H+ + 1,2-diisohexadecanoyl-sn-glycerol 3-phosphate (14-methyl-pentadecanoyl, iso-C16)  (cytosol)
   Genes: 525341.3.peg.979

92. isohexadecanoyl-phosphatidate cytidylyltransferase
   CTP + H+ + 1,2-diisohexadecanoyl-sn-glycerol 3-phosphate (14-methyl-pentadecanoyl, iso-C16) -> CDP-1,2-diisohexadecanoylglycerol (14-methyl-pentadecanoyl, iso-C16) + Diphosphate  (cytosol)
   Genes: 525341.3.peg.970

93. isohexadecanoyl-CDPdiacylglycerolsn-glycerol-3-phosphate 3-phosphatidyltransferase
   CDP-1,2-diisohexadecanoylglycerol (14-methyl-pentadecanoyl, iso-C16) + Glycerol 3-phosphate -> CMP + H+ + Phosphatidylglycerophosphate (14-methylpentadecanoyl, iso-C16)  (cytosol)
   Genes: 525341.3.peg.1512

94. isohexadecanoyl-Phosphatidylglycerophosphate phosphohydrolase
   H2O + Phosphatidylglycerophosphate (14-methylpentadecanoyl, iso-C16) -> Phosphatidylglycerol (14-methylpentadecanoyl, iso-C16) + phosphate  (cytosol)
   Genes: 525341.3.peg.1125

95. isoheptadecanoyl-glycerol-3-phosphate O-acyltransferase
   Glycerol 3-phosphate + fa11coa, Iso-C17:0 CoA Isoheptadecanoyl-CoA -> 1-isoheptadecanoyl-sn-glycerol 3-phosphate (15-methyl-hexadecanoyl, iso-C17) + CoA  (cytosol)
   Genes: 525341.3.peg.1659 and 525341.3.peg.823

96. isoheptadecanoyl-1-acylglycerol-3-phosphate O-acyltransferase
   1-isoheptadecanoyl-sn-glycerol 3-phosphate (15-methyl-hexadecanoyl, iso-C17) + fa11coa, Iso-C17:0 CoA Isoheptadecanoyl-CoA -> CoA + 1,2-diisoheptadecanoyl-sn-glycerol 3-phosphate (15-methyl-hexadecanoyl, iso-C17)  (cytosol)
   Genes: 525341.3.peg.979

97. isoheptadecanoyl-phosphatidate cytidylyltransferase
   CTP + H+ + 1,2-diisoheptadecanoyl-sn-glycerol 3-phosphate (15-methyl-hexadecanoyl, iso-C17) -> CDP-1,2-diisoheptadecanoylglycerol (15-methyl-hexadecanoyl, iso-C17) + Diphosphate  (cytosol)
   Genes: 525341.3.peg.970

98. isoheptadecanoyl-CDPdiacylglycerolsn-glycerol-3-phosphate 3-phosphatidyltransferase
   CDP-1,2-diisoheptadecanoylglycerol (15-methyl-hexadecanoyl, iso-C17) + Glycerol 3-phosphate -> CMP + H+ + Phosphatidylglycerophosphate (15-methyl-hexadecanoyl, iso-C17)  (cytosol)
   Genes: 525341.3.peg.1512

99. isoheptadecanoyl-Phosphatidylglycerophosphate phosphohydrolase
   H2O + Phosphatidylglycerophosphate (15-methyl-hexadecanoyl, iso-C17) -> Phosphatidylglycerol (15-methyl-hexadecanoyl, iso-C17) + phosphate  (cytosol)
   Genes: 525341.3.peg.1125

100. Glycerol-3-Phosphate Dehydrogenase (NAD), EC 1.1.1.8, 1.1.1.94
   Glycerol 3-phosphate + NAD+ <-> Dihydroxyacetone phosphate + H+ + NADH  (cytosol)
   Genes: 525341.3.peg.526

101. Alkaline Phosphatase, EC 3.1.3, 3.1.3.1, 3.1.3.2
   Dihydroxyacetone phosphate + H2O -> glycerone + phosphate  (cytosol)
   Genes: 525341.3.peg.7

102. glycerol-3-phosphate dehydrogenase (NADP), EC 1.1.1.94
   Glycerol 3-phosphate + NADP+ <-> Dihydroxyacetone phosphate + H+ + NADPH  (cytosol)
   Genes: 525341.3.peg.526

103. apolipoprotein N acyl transferase
   Acetyl-CoA + H2O + 2,3,4,5-Tetrahydrodipicolinate <-> N Acetyl L 2 amino 6 oxopimelate + CoA  (cytosol)
   Genes: 525341.3.peg.1399

104. diacylglycerol kinase (n-C12:0)
   1,2-Diacyl-sn-glycerol (didodecanoyl, n-C12:0) + ATP -> ADP + H+ + 1,2-didodecanoyl-sn-glycerol 3-phosphate  (cytosol)
   Genes: 525341.3.peg.926

105. diacylglycerol kinase (n-C14:0)
   1,2-Diacyl-sn-glycerol (ditetradecanoyl, n-C14:0) + ATP -> ADP + H+ + 1,2-ditetradecanoyl-sn-glycerol 3-phosphate  (cytosol)
   Genes: 525341.3.peg.926

106. diacylglycerol kinase (n-C14:1)
   1,2-Diacyl-sn-glycerol (ditetradec-7-enoyl, n-C14:1) + ATP -> ADP + H+ + 1,2-ditetradec-7-enoyl-sn-glycerol 3-phosphate  (cytosol)
   Genes: 525341.3.peg.926

107. diacylglycerol kinase (n-C16:0), EC 2.7.1.107
   1,2-Diacyl-sn-glycerol (dihexadecanoyl, n-C16:0) + ATP -> ADP + H+ + 1,2-dihexadecanoyl-sn-glycerol 3-phosphate  (cytosol)
   Genes: 525341.3.peg.926

108. diacylglycerol kinase (n-C16:1)
   1,2-Diacyl-sn-glycerol (dihexadec-9-enoyl, n-C16:1) + ATP -> ADP + H+ + 1,2-dihexadec-9-enoyl-sn-glycerol 3-phosphate  (cytosol)
   Genes: 525341.3.peg.926

109. diacylglycerol kinase (n-C18:0)
   1,2-Diacyl-sn-glycerol (dioctadecanoyl, n-C18:0) + ATP -> ADP + H+ + 1,2-dioctadecanoyl-sn-glycerol 3-phosphate  (cytosol)
   Genes: 525341.3.peg.926

110. diacylglycerol kinase (n-C18:1)
   1,2-Diacyl-sn-glycerol (dioctadec-11-enoyl, n-C18:1) + ATP -> ADP + H+ + 1,2-dioctadec-11-enoyl-sn-glycerol 3-phosphate  (cytosol)
   Genes: 525341.3.peg.926

111. Glycerophosphodiester Phosphodiesterase (Glycerophosphocholine), EC 3.1.4.2, 3.1.4.46
   sn-Glycero-3-phosphocholine + H2O -> Choline + Glycerol 3-phosphate + H+  (cytosol)
   Genes: 525341.3.peg.271

112. anteisoheptadecanoyl-Diacylglycerol kinase
   1,2-Dianteisoheptadecanoyl-sn-glycerol + ATP -> ADP + H+ + 1,2-dianteisoheptadecanoyl-sn-glycerol 3-phosphate (14-methyl-hexadecanoyl, anteiso-C17)  (cytosol)
   Genes: 525341.3.peg.926

113. anteisopentadecanoyl-Diacylglycerol kinase
   1,2-Dianteisopentadecanoyl-sn-glycerol + ATP -> ADP + H+ + 1,2-dianteisopentadecanoyl-sn-glycerol 3-phosphate (12-methyl-tetradecanoyl, anteiso-C15)  (cytosol)
   Genes: 525341.3.peg.926

114. isoheptadecanoyl-Diacylglycerol kinase
   1,2-Diisoheptadecanoyl-sn-glycerol + ATP -> ADP + H+ + 1,2-diisoheptadecanoyl-sn-glycerol 3-phosphate (15-methyl-hexadecanoyl, iso-C17)  (cytosol)
   Genes: 525341.3.peg.926

115. isohexadecanoyl-Diacylglycerol kinase
   1,2-Diisohexadecanoyl-sn-glycerol + ATP -> ADP + H+ + 1,2-diisohexadecanoyl-sn-glycerol 3-phosphate (14-methyl-pentadecanoyl, iso-C16)  (cytosol)
   Genes: 525341.3.peg.926

116. isopentadecanoyl-Diacylglycerol kinase
   1,2-Diisopentadecanoyl-sn-glycerol + ATP -> ADP + H+ + 1,2-diisopentadecanoyl-sn-glycerol 3-phosphate (13-methyl-tetradecanoyl, iso-C15)  (cytosol)
   Genes: 525341.3.peg.926

117. isotetradecanoyl-Diacylglycerol kinase
   1,2-Diisotetradecanoyl-sn-glycerol + ATP -> ADP + H+ + 1,2-diisotetradecanoyl-sn-glycerol 3-phosphate (12-methyl-tridecanoyl, iso-C14)  (cytosol)
   Genes: 525341.3.peg.926

118. Lysophospholipase L1 (2-acylglycerophosphoethanolamine, n-C12:0)
   1-Acyl-sn-glycero-3-phosphoethanolamine (n-C12:0) + H2O -> laurate + sn-Glycero-3-phosphoethanolamine + H+  (cytosol)
   Genes: 525341.3.peg.100

119. Glycerophosphodiester phosphodiesterase (Glycerophosphoethanolamine), EC 3.1.4.2, 3.1.4.46
   sn-Glycero-3-phosphoethanolamine + H2O -> Ethanolamine + Glycerol 3-phosphate + H+  (cytosol)
   Genes: 525341.3.peg.271

120. Lysophospholipase L1 (2-acylglycerophosphoethanolamine, n-C14:0)
   1-Acyl-sn-glycero-3-phosphoethanolamine (n-C14:0) + H2O -> sn-Glycero-3-phosphoethanolamine + H+ + tetradecanoate (n-C14:0)  (cytosol)
   Genes: 525341.3.peg.100

121. Lysophospholipase L1 (2-acylglycerophosphoethanolamine, n-C14:1)
   1-Acyl-sn-glycero-3-phosphoethanolamine (n-C14:1) + H2O -> sn-Glycero-3-phosphoethanolamine + H+ + tetradecenoate (n-C14:1)  (cytosol)
   Genes: 525341.3.peg.100

122. Lysophospholipase L1 (2-acylglycerophosphoethanolamine, n-C16:0)
   1-Acyl-sn-glycero-3-phosphoethanolamine (n-C16:0) + H2O -> sn-Glycero-3-phosphoethanolamine + H+ + Hexadecanoate (n-C16:0)  (cytosol)
   Genes: 525341.3.peg.100

123. Lysophospholipase L1 (2-acylglycerophosphoethanolamine, n-C16:1)
   1-Acyl-sn-glycero-3-phosphoethanolamine (n-C16:1) + H2O -> sn-Glycero-3-phosphoethanolamine + H+ + Hexadecenoate (n-C16:1)  (cytosol)
   Genes: 525341.3.peg.100

124. Lysophospholipase L1 (2-acylglycerophosphoethanolamine, n-C18:0)
   1-Acyl-sn-glycero-3-phosphoethanolamine (n-C18:0) + H2O -> sn-Glycero-3-phosphoethanolamine + H+ + octadecanoate (n-C18:0)  (cytosol)
   Genes: 525341.3.peg.100

125. Lysophospholipase L1 (2-acylglycerophosphoethanolamine, n-C18:1)
   1-Acyl-sn-glycero-3-phosphoethanolamine (n-C18:1) + H2O -> sn-Glycero-3-phosphoethanolamine + H+ + octadecenoate (n-C18:1)  (cytosol)
   Genes: 525341.3.peg.100

126. Lysophospholipase L1 (2-acylglycerophosphoglycerol, n-C12:0)
   1-Acyl-sn-glycero-3-phosphoglycerol (n-C12:0) + H2O -> laurate + Glycerophosphoglycerol + H+  (cytosol)
   Genes: 525341.3.peg.100

127. Glycerophosphodiester phosphodiesterase (Glycerophosphoglycerol), EC 3.1.4.46
   Glycerophosphoglycerol + H2O -> Glycerol 3-phosphate + Glycerol + H+  (cytosol)
   Genes: 525341.3.peg.271

128. Lysophospholipase L1 (2-acylglycerophosphoglycerol, n-C14:0)
   1-Acyl-sn-glycero-3-phosphoglycerol (n-C14:0) + H2O -> Glycerophosphoglycerol + H+ + tetradecanoate (n-C14:0)  (cytosol)
   Genes: 525341.3.peg.100

129. Lysophospholipase L1 (2-acylglycerophosphoglycerol, n-C14:1)
   1-Acyl-sn-glycero-3-phosphoglycerol (n-C14:1) + H2O -> Glycerophosphoglycerol + H+ + tetradecenoate (n-C14:1)  (cytosol)
   Genes: 525341.3.peg.100

130. Lysophospholipase L1 (2-acylglycerophosphoglycerol, n-C16:0)
   1-Acyl-sn-glycero-3-phosphoglycerol (n-C16:0) + H2O -> Glycerophosphoglycerol + H+ + Hexadecanoate (n-C16:0)  (cytosol)
   Genes: 525341.3.peg.100

131. Lysophospholipase L1 (2-acylglycerophosphoglycerol, n-C16:1)
   1-Acyl-sn-glycero-3-phosphoglycerol (n-C16:1) + H2O -> Glycerophosphoglycerol + H+ + Hexadecenoate (n-C16:1)  (cytosol)
   Genes: 525341.3.peg.100

132. Lysophospholipase L1 (2-acylglycerophosphoglycerol, n-C18:0)
   1-Acyl-sn-glycero-3-phosphoglycerol (n-C18:0) + H2O -> Glycerophosphoglycerol + H+ + octadecanoate (n-C18:0)  (cytosol)
   Genes: 525341.3.peg.100

133. Lysophospholipase L1 (2-acylglycerophosphoglycerol, n-C18:1)
   1-Acyl-sn-glycero-3-phosphoglycerol (n-C18:1) + H2O -> Glycerophosphoglycerol + H+ + octadecenoate (n-C18:1)  (cytosol)
   Genes: 525341.3.peg.100

134. Lysophospholipase L2 (2-acylglycerophosphotidate, n-C12:0), EC 3.1.1.5
   2-dodecanoyl-sn-glycerol 3-phosphate + H2O -> laurate + Glycerol 3-phosphate + 2 H+  (cytosol)
   Genes: 525341.3.peg.100

135. Lysophospholipase L2 (2-acylglycerophosphotidate, n-C14:0), EC 3.1.1.5
   2-tetradecanoyl-sn-glycerol 3-phosphate + H2O -> Glycerol 3-phosphate + 2 H+ + tetradecanoate (n-C14:0)  (cytosol)
   Genes: 525341.3.peg.100

136. Lysophospholipase L2 (2-acylglycerophosphotidate, n-C14:1), EC 3.1.1.5
   2-tetradec-7-enoyl-sn-glycerol 3-phosphate + H2O -> Glycerol 3-phosphate + 2 H+ + tetradecenoate (n-C14:1)  (cytosol)
   Genes: 525341.3.peg.100

137. Lysophospholipase L2 (2-acylglycerophosphotidate, n-C16:0), EC 3.1.1.5
   2-hexadecanoyl-sn-glycerol 3-phosphate + H2O -> Glycerol 3-phosphate + 2 H+ + Hexadecanoate (n-C16:0)  (cytosol)
   Genes: 525341.3.peg.100

138. Lysophospholipase L2 (2-acylglycerophosphotidate, n-C16:1)
   2-hexadec-9-enoyl-sn-glycerol 3-phosphate + H2O -> Glycerol 3-phosphate + 2 H+ + Hexadecenoate (n-C16:1)  (cytosol)
   Genes: 525341.3.peg.100

139. Lysophospholipase L2 (2-acylglycerophosphotidate, n-C18:0), EC 3.1.1.5
   2-octadecanoyl-sn-glycerol 3-phosphate + H2O -> Glycerol 3-phosphate + 2 H+ + octadecanoate (n-C18:0)  (cytosol)
   Genes: 525341.3.peg.100

140. Lysophospholipase L2 (2-acylglycerophosphotidate, n-C18:1)
   2-octadec-11-enoyl-sn-glycerol 3-phosphate + H2O -> Glycerol 3-phosphate + 2 H+ + octadecenoate (n-C18:1)  (cytosol)
   Genes: 525341.3.peg.100

141. Lysophospholipase L2 (2-acylglycerophosphoethanolamine, n-C12:0)
   2-Acyl-sn-glycero-3-phosphoethanolamine (n-C12:0) + H2O -> laurate + sn-Glycero-3-phosphoethanolamine + H+  (cytosol)
   Genes: 525341.3.peg.100

142. Lysophospholipase L2 (2-acylglycerophosphoethanolamine, n-C14:0)
   2-Acyl-sn-glycero-3-phosphoethanolamine (n-C14:0) + H2O -> sn-Glycero-3-phosphoethanolamine + H+ + tetradecanoate (n-C14:0)  (cytosol)
   Genes: 525341.3.peg.100

143. Lysophospholipase L2 (2-acylglycerophosphoethanolamine, n-C14:1)
   2-Acyl-sn-glycero-3-phosphoethanolamine (n-C14:1) + H2O -> sn-Glycero-3-phosphoethanolamine + H+ + tetradecenoate (n-C14:1)  (cytosol)
   Genes: 525341.3.peg.100

144. Lysophospholipase L2 (2-acylglycerophosphoethanolamine, n-C16:0), EC 3.1.1.5
   2-Acyl-sn-glycero-3-phosphoethanolamine (n-C16:0) + H2O -> sn-Glycero-3-phosphoethanolamine + H+ + Hexadecanoate (n-C16:0)  (cytosol)
   Genes: 525341.3.peg.100

145. Lysophospholipase L2 (2-acylglycerophosphoethanolamine, n-C16:1)
   2-Acyl-sn-glycero-3-phosphoethanolamine (n-C16:1) + H2O -> sn-Glycero-3-phosphoethanolamine + H+ + Hexadecenoate (n-C16:1)  (cytosol)
   Genes: 525341.3.peg.100

146. Lysophospholipase L2 (2-acylglycerophosphoethanolamine, n-C18:0), EC 3.1.1.5
   2-Acyl-sn-glycero-3-phosphoethanolamine (n-C18:0) + H2O -> sn-Glycero-3-phosphoethanolamine + H+ + octadecanoate (n-C18:0)  (cytosol)
   Genes: 525341.3.peg.100

147. Lysophospholipase L2 (2-acylglycerophosphoethanolamine, n-C18:1)
   2-Acyl-sn-glycero-3-phosphoethanolamine (n-C18:1) + H2O -> sn-Glycero-3-phosphoethanolamine + H+ + octadecenoate (n-C18:1)  (cytosol)
   Genes: 525341.3.peg.100

148. Lysophospholipase L2 (2-acylglycerophosphoglycerol, n-C12:0)
   2-Acyl-sn-glycero-3-phosphoglycerol (n-C12:0) + H2O -> laurate + Glycerophosphoglycerol + H+  (cytosol)
   Genes: 525341.3.peg.100

149. Lysophospholipase L2 (2-acylglycerophosphoglycerol, n-C14:0)
   2-Acyl-sn-glycero-3-phosphoglycerol (n-C14:0) + H2O -> Glycerophosphoglycerol + H+ + tetradecanoate (n-C14:0)  (cytosol)
   Genes: 525341.3.peg.100

150. Lysophospholipase L2 (2-acylglycerophosphoglycerol, n-C14:1)
   2-Acyl-sn-glycero-3-phosphoglycerol (n-C14:1) + H2O -> Glycerophosphoglycerol + H+ + tetradecenoate (n-C14:1)  (cytosol)
   Genes: 525341.3.peg.100

151. Lysophospholipase L2 (2-acylglycerophosphoglycerol, n-C16:0)
   2-Acyl-sn-glycero-3-phosphoglycerol (n-C16:0) + H2O -> Glycerophosphoglycerol + H+ + Hexadecanoate (n-C16:0)  (cytosol)
   Genes: 525341.3.peg.100

152. Lysophospholipase L2 (2-acylglycerophosphoglycerol, n-C16:1)
   2-Acyl-sn-glycero-3-phosphoglycerol (n-C16:1) + H2O -> Glycerophosphoglycerol + H+ + Hexadecenoate (n-C16:1)  (cytosol)
   Genes: 525341.3.peg.100

153. Lysophospholipase L2 (2-acylglycerophosphoglycerol, n-C18:0)
   2-Acyl-sn-glycero-3-phosphoglycerol (n-C18:0) + H2O -> Glycerophosphoglycerol + H+ + octadecanoate (n-C18:0)  (cytosol)
   Genes: 525341.3.peg.100

154. Lysophospholipase L2 (2-acylglycerophosphoglycerol, n-C18:1)
   2-Acyl-sn-glycero-3-phosphoglycerol (n-C18:1) + H2O -> Glycerophosphoglycerol + H+ + octadecenoate (n-C18:1)  (cytosol)
   Genes: 525341.3.peg.100

Genes: 525341.3.peg.248, 525341.3.peg.1445, 525341.3.peg.979, 525341.3.peg.7, 525341.3.peg.1399, 525341.3.peg.186, 525341.3.peg.256, 525341.3.peg.926, 525341.3.peg.970, 525341.3.peg.1659, 525341.3.peg.823, 525341.3.peg.526, 525341.3.peg.1, 525341.3.peg.1236, 525341.3.peg.271, 525341.3.peg.100, 525341.3.peg.1125, 525341.3.peg.1512

Subsystem: Glycerophospholipid metabolism